One subsystem of L_lactis_3A (DriesClose/Validation-PaRMMoSaHN), a genome-scale metabolic model of an organism or community that the file does not name: 18 reactions and 11 genes.

reaction | equation | compartment | EC | gene rule | PMID
pyruvate:thiamin diphosphate acetaldehydetransferase (decarboxylating) | H+ + Pyruvate + TPP => CO2 + 2-Hydroxyethyl-ThPP | cytosol | 2.2.1.6, 4.1.3.18 | EABAIN_00235 and (EABAIN_00240 or EABAIN_06480) and (EABAIN_06315 or EABAIN_06475 or EABAIN_11345) | -
Ethanol:NAD+ oxidoreductase | NAD + Ethanol <=> H+ + NADH + Acetaldehyde | cytosol | 1.1.1.1 | EABAIN_11850 | -
Glycerol:NAD+ oxidoreductase | NAD + Glycerol <=> H+ + NADH + D-Glyceraldehyde | cytosol | 1.1.1.1 | EABAIN_01540 or EABAIN_01890 or EABAIN_10490 or EABAIN_11850 | -
Retinol:NAD+ oxidoreductase | NAD + Retinol <=> H+ + NADH + Retinal | cytosol | 1.1.1.1 | EABAIN_00310 or EABAIN_11850 | -
Propane-1,3-diol:NAD+ 1-oxidoreductase | H+ + NADH + Propanal <=> NAD + Optal | cytosol | 1.1.1.1 | EABAIN_11850 | -
Phenylethylalcohol:NAD+ oxidoreductase | NAD + 2-phenylethanol <=> H+ + NADH + alpha-Tolualdehyde | cytosol | 1.1.1.1 | EABAIN_11850 | -
4-Hydroxyphenylethanol:NAD+ oxidoreductase | NAD + Tyrosol <=> H+ + NADH + 4-Hydroxyphenylacetaldehyde | cytosol | 1.1.1.1 | EABAIN_11850 | -
rxn03282 | NAD + 5beta-Cholestane-3alpha,7alpha,26-triol <=> H+ + NADH + 3alpha,7alpha-Dihydroxy-5beta-cholestan-26-al | cytosol | 1.1.1.1 | EABAIN_11850 | -
3,4-Dihydroxyphenylethyleneglycol:NAD+ oxidoreductase | NAD + 3,4-Dihydroxyphenylethyleneglycol <=> H+ + NADH + 3,4-Dihydroxymandelaldehyde | cytosol | 1.1.1.1 | EABAIN_11850 | -
3-Methylbutanol:NAD(P) oxidoreductase | NAD + Isoamyl alcohol <=> H+ + NADH + 3-Methylbutanal | cytosol | 1.1.1.1 | EABAIN_11850 | -
1-hydroxymethylnaphthalene:NAD+ oxidoreductase | NAD + 1-Naphthalenemethanol <=> H+ + NADH + 1-Naphthaldehyde | cytosol | 1.1.1.1 | EABAIN_11850 | -
(2-naphthyl)methanol:NAD+ oxidoreductase | NAD + (2-Naphthyl)methanol <=> H+ + NADH + 2-Naphthaldehyde | cytosol | 1.1.1.1 | EABAIN_11850 | -
Trichloroethanol:NAD+ oxidoreductase | H+ + NADH + Chloral hydrate => H2O + NAD + Trichloroethanol | cytosol | 1.1.1.1 | EABAIN_11850 | -
alcophosphamide:NAD+ oxidoreductase | H+ + NADH + Aldophosphamide <=> NAD + Alcophosphamide | cytosol | 1.1.1.1 | EABAIN_11850 | -
2-phenyl-1,3-propanediol monocarbamate:NAD+ oxidoreductase | NAD + 2-Phenyl-1,3-propanediol monocarbamate <=> H+ + NADH + 3-Carbamoyl-2-phenylpropionaldehyde | cytosol | 1.1.1.1 | EABAIN_11850 | -
4-hydroxy-5-phenyltetrahydro-1,3-oxazin-2-one:NAD+ oxidoreductase | NAD + 4-Hydroxy-5-phenyltetrahydro-1,3-oxazin-2-one <=> H+ + NADH + 5-Phenyl-1,3-oxazinane-2,4-dione | cytosol | 1.1.1.1 | EABAIN_11850 | -
trans-3-Chloro-2-propene-1-ol:NAD+ oxidoreductase | NAD + trans-3-Chloro-2-propene-1-ol <=> H+ + NADH + 3-Chloroallyl aldehyde | cytosol | 1.1.1.1 | EABAIN_11850 | -
cis-3-Chloro-2-propene-1-ol:NAD+ oxidoreductase | NAD + cis-3-Chloro-2-propene-1-ol <=> H+ + NADH + cis-3-Chloroallyl aldehyde | cytosol | 1.1.1.1 | EABAIN_11850 | -

Genes: EABAIN_00235, EABAIN_00240, EABAIN_06480, EABAIN_06315, EABAIN_06475, EABAIN_11345, EABAIN_11850, EABAIN_01540, EABAIN_01890, EABAIN_10490, EABAIN_00310

Subsystem: pyruvate fermentation to ethanol II